map00250 in Lactiplantibacillus plantarum WCFS1
Subsystem of LPL_AU2 (Devlin-Moyer/macaw), a genome-scale metabolic model of Lactiplantibacillus plantarum WCFS1. It holds 25 reactions and 43 genes.

- (S)-2-[5-Amino-1-(5-phospho-D-ribosyl)imidazole-4-carboxamido]succinate <-> 5-Amino-1-(5-Phospho-D-ribosyl)imidazole-4-carboxamide + Fumarate in the cytosol. Adenylosuccinate lyase (EC 4.3.2.2), encoded by lp_3269.
- N(omega)-(L-Arginino)succinate <-> L-Arginine + Fumarate in the cytosol. Argininosuccinate lyase (EC 4.3.2.1), encoded by lp_0776.
- N6-(1,2-Dicarboxyethyl)-AMP <-> Fumarate + AMP C10H12N5O7P in the cytosol. Adenylsuccinate lyase (EC 4.3.2.2), encoded by lp_3269.
- 2 H2O + 1-Pyrroline-5-carboxylate + NAD+ -> H+ + L-Glutamate + NADH in the cytosol. 1-pyrroline-5-carboxylate dehydrogenase (EC 1.2.1.88, 1.5.1.12), encoded by lp_3092.
- NAD+ + L-Glutamate + H2O <-> H+ + 2-Oxoglutarate + NADH + Ammonium in the cytosol. Glutamate dehydrogenase  NAD (EC 1.4.1.2, 1.4.1.3, 1.4.1.4), encoded by lp_1169.
- H2O + NADP+ + L-Glutamate <-> NADPH + H+ + Ammonium + 2-Oxoglutarate in the cytosol. Glutamate dehydrogenase (NADP) (EC 1.4.1.13, 1.4.1.3, 1.4.1.4), encoded by lp_1169.
- 2-Oxoglutarate + L-Aspartate <-> L-Glutamate + Oxaloacetate in the cytosol. Aspartate transaminase (EC 2.6.1.1), encoded by (lp_1280) or (lp_0874) or (lp_2684) or (lp_1739) or (lp_0339) or (lp_2057).
- L-Glutamate + ATP C10H12N5O13P3 + Ammonium -> ADP C10H12N5O10P2 + L-Glutamine + H+ + Phosphate in the cytosol. Glutamine synthetase (EC 6.3.1.2), encoded by lp_1581.
- H2O + 2 ATP C10H12N5O13P3 + L-Glutamine + Bicarbonate -> Phosphate + 2 ADP C10H12N5O10P2 + Carbamoyl phosphate + L-Glutamate + 2 H+ in the cytosol. Carbamoyl-phosphate synthase (glutamine-hydrolysing) (EC 6.3.5.5), encoded by (lp_0526 and lp_2701) or (lp_2700 and lp_2701) or (lp_1783 and lp_2700) or (lp_0527) or (lp_2701) or (lp_1783).
- L-Aspartate + Carbamoyl phosphate -> Phosphate + N-Carbamoyl-L-aspartate + H+ in the cytosol. Aspartate carbamoyltransferase (EC 2.1.3.2), encoded by lp_2703.
- L-Glutamate + H+ -> 4-Aminobutanoate + CO2 in the cytosol. Glutamate Decarboxylase (EC 4.1.1.15), encoded by lp_3420.
- 2-Oxoglutarate + 4-Aminobutanoate -> Succinic semialdehyde + L-Glutamate in the cytosol. 4-aminobutyrate transaminase (EC 2.6.1.19), encoded by lp_1721.
- H2O + NAD+ + Succinic semialdehyde -> NADH + Succinate + 2 H+ in the cytosol. Succinate-semialdehyde dehydrogenase (NAD) (EC 1.2.1.16, 1.2.1.24), encoded by lp_2548.
- H2O + NADP+ + Succinic semialdehyde -> NADPH + Succinate + 2 H+ in the cytosol. Succinate-semialdehyde dehydrogenase (NADP) (EC 1.2.1.16, 1.2.1.79), encoded by lp_3092.
- D-Fructose 6-phosphate + L-Glutamine -> L-Glutamate + D-Glucosamine 6-phosphate in the cytosol. Glutamine-fructose-6-phosphate transaminase (EC 2.6.1.16), encoded by lp_0822.
- L-Glutamine + H2O + L-Aspartate + ATP C10H12N5O13P3 -> AMP C10H12N5O7P + L-Asparagine + L-Glutamate + H+ + Diphosphate in the cytosol. Asparagine synthase (glutamine-hydrolysing) (EC 6.3.5.4), encoded by (lp_3085) or (lp_0980) or (lp_2723).
- L-Asparagine + H2O -> L-Aspartate + Ammonium in the cytosol. L-asparaginase (EC 3.5.1.1, 3.5.1.38, 3.5.5.4), encoded by lp_2738.
- L-Aspartate + H2O + O2 -> Ammonium + Oxaloacetate + Hydrogen peroxide in the cytosol. L-aspartate oxidase (EC 1.4.3.16, 1.4.3.2), encoded by (lp_0952) or (lp_0055) or (lp_3125) or (lp_1113) or (lp_2733) or (lp_2732) or (lp_3244) or (lp_0244) or (lp_3491) or (lp_0127) or (lp_1425) or (lp_1424).
- D-Aspartate <-> L-Aspartate in the cytosol. Aspartate racemase (EC 5.1.1.13), encoded by lp_1523.
- L-Aspartate -> Ammonium + Fumarate in the cytosol. L-aspartase (EC 4.3.1.1), encoded by lp_2830.
- H+ + L-Aspartate -> Beta-Alanine + CO2 in the cytosol. Aspartate 1-decarboxylase (EC 4.1.1.11, 4.1.1.15), encoded by lp_0579.
- ATP C10H12N5O13P3 + L-Citrulline + L-Aspartate -> N(omega)-(L-Arginino)succinate + AMP C10H12N5O7P + H+ + Diphosphate in the cytosol. Argininosuccinate synthase (EC 6.3.4.5), encoded by lp_0775.
- L-Aspartate + O2 -> H+ + Hydrogen peroxide + Iminoaspartate in the cytosol. L-aspartate oxidase (EC 1.4.3.16), encoded by (lp_0952) or (lp_0055) or (lp_3125) or (lp_1113) or (lp_2733) or (lp_2732) or (lp_3244) or (lp_0244) or (lp_3491) or (lp_0127) or (lp_1425) or (lp_1424).
- GTP C10H12N5O14P3 + IMP C10H11N4O8P + L-Aspartate -> Phosphate + GDP C10H12N5O11P2 + N6-(1,2-Dicarboxyethyl)-AMP + 2 H+ in the cytosol. Adenylosuccinate synthase (EC 6.3.4.4), encoded by lp_3270.
- 5-Phospho-alpha-D-ribose 1-diphosphate + L-Glutamine + H2O -> Diphosphate + L-Glutamate + 5-Phospho-beta-D-ribosylamine in the cytosol. Glutamine phosphoribosyldiphosphate amidotransferase (EC 2.4.2.14), encoded by (lp_2557) or (lp_2723).